Amino sugar and nucleotide sugar metabolism in Lactobacillus helveticus
Subsystem of Lactobacillus helveticus strain D75 (Tjmoutinho/Lactobacillus), a genome-scale metabolic model of Lactobacillus helveticus. It holds 12 reactions and 15 genes.
The model file names no subsystems; reactions are grouped by the subsystem or pathway that their identifiers have in BiGG, VMH, KEGG or MetaCyc, so a group may be only a fragment of its pathway.

- CDPparatose <-> CDPtyvelose in the cytosol. CDP-3,6-dideoxy-D-glucose 2-epimerase (EC 5.1.3.10), encoded by 1587__SBML_DOT2SBML_DOT__peg_._520.
- H2O + N-Acetyl-D-glucosamine 6-phosphate <-> Acetate + D-Glucosamine phosphate in the cytosol. N-Acetyl-D-glucosamine-6-phosphate amidohydrolase (EC 3.5.1.25), encoded by 1587__SBML_DOT2SBML_DOT__peg_._357.
- H2O + D-Glucosamine phosphate -> NH3 + D-fructose-6-phosphate in the cytosol. D-glucosamine-6-phosphate aminohydrolase (ketol isomerizing) (EC 3.5.99.6), encoded by 1587__SBML_DOT2SBML_DOT__peg_._2085 or 1587__SBML_DOT2SBML_DOT__peg_._2090 or 1587__SBML_DOT2SBML_DOT__peg_._3206.
- D-Glucosamine1-phosphate <-> D-Glucosamine phosphate in the cytosol. D-Glucosamine 1-phosphate 1,6-phosphomutase (EC 5.4.2.10), encoded by 1587__SBML_DOT2SBML_DOT__peg_._638.
- NADP + UDP-MurNAc <-> NADPH + H+ + UDP-N-acetylglucosamine enolpyruvate in the cytosol. UDP-N-acetylmuramate:NADP+ oxidoreductase (EC 1.1.1.158, 1.3.1.98), encoded by 1587__SBML_DOT2SBML_DOT__peg_._631.
- UDP-N-acetylglucosamine + Phosphoenolpyruvate <-> Phosphate + UDP-N-acetylglucosamine enolpyruvate in the cytosol. Phosphoenolpyruvate:UDP-N-acetyl-D-glucosamine 1-carboxyvinyl-transferase (EC 2.5.1.7), encoded by 1587__SBML_DOT2SBML_DOT__peg_._1806.
- Acetyl-CoA + D-Glucosamine1-phosphate -> CoA + H+ + N-Acetyl-D-glucosamine1-phosphate in the cytosol. Acetyl-CoA:D-glucosamine-1-phosphate N-acetyltransferase (EC 2.3.1.157), encoded by (1587__SBML_DOT2SBML_DOT__peg_._1791 or 1587__SBML_DOT2SBML_DOT__peg_._2209 or 1587__SBML_DOT2SBML_DOT__peg_._2210 or 1587__SBML_DOT2SBML_DOT__peg_._2219) and (1587__SBML_DOT2SBML_DOT__peg_._1791 or 1587__SBML_DOT2SBML_DOT__peg_._2209 or 1587__SBML_DOT2SBML_DOT__peg_._2210 or 1587__SBML_DOT2SBML_DOT__peg_._2219).
- UTP + N-Acetyl-D-glucosamine1-phosphate <-> PPi + UDP-N-acetylglucosamine in the cytosol. UTP:N-acetyl-alpha-D-glucosamine-1-phosphate uridylyltransferase (EC 2.7.7.23), encoded by ((1587__SBML_DOT2SBML_DOT__peg_._1791 or 1587__SBML_DOT2SBML_DOT__peg_._2209 or 1587__SBML_DOT2SBML_DOT__peg_._2210 or 1587__SBML_DOT2SBML_DOT__peg_._2219) and (1587__SBML_DOT2SBML_DOT__peg_._1791 or 1587__SBML_DOT2SBML_DOT__peg_._2209 or 1587__SBML_DOT2SBML_DOT__peg_._2210 or 1587__SBML_DOT2SBML_DOT__peg_._2219)) or 1587__SBML_DOT2SBML_DOT__peg_._598.
- H2O + UDP-N-acetylglucosamine -> UDP + N-Acetyl-D-mannosamine in the cytosol. UDP-N-acetyl-D-glucosamine 2-epimerase (EC 3.2.1.183, 5.1.3.14), encoded by 1587__SBML_DOT2SBML_DOT__peg_._520.
- UDP-N-acetylglucosamine <-> UDP-N-acetyl-D-galactosamine in the cytosol. UDP-N-acetyl-D-glucosamine 4-epimerase (EC 5.1.3.2, 5.1.3.7), encoded by 1587__SBML_DOT2SBML_DOT__peg_._1259.
- UDP-N-acetylglucosamine <-> UDP-N-acetyl-D-mannosamine in the cytosol. UDP-N-acetyl-D-glucosamine 2-epimerase (EC 5.1.3.14), encoded by 1587__SBML_DOT2SBML_DOT__peg_._520.
- ATP + D-Galacturonate <-> ADP + H+ + D-Galacturonate 1-phosphate in the cytosol. ATP:D-galacturonate 1-phosphotransferase (EC 2.7.1.44), encoded by 1587__SBML_DOT2SBML_DOT__peg_._457.